AGORA2 Escherichia coli TW10509: genome-scale metabolic model of Escherichia coli TW10509 (version 2.01)
AGORA2 reconstructs the metabolism of human-associated microbes: drafts from KBase/ModelSEED refined with the DEMETER pipeline (Heinken et al. 2023, PMID 36658342).

The model has 3194 reactions, 2602 metabolites and 932 genes. Metabolites by compartment: cytosol 1492, extracellular space 555, periplasm 555.

Subsystems (reactions, genes):
- Transport, periplasmatic: 1148, 0
- Exchange/demand reaction: 577, 107
- Glycerophospholipid metabolism: 191, 29
- Drug metabolism: 185, 4
- Fatty acid synthesis: 127, 11
- Nucleotide interconversion: 77, 49
- Cell wall biosynthesis: 36, 22
- Reactions with no subsystem: 36, 11
- Arginine and proline metabolism: 35, 30
- Glycolysis/gluconeogenesis: 33, 39
- Valine, leucine, and isoleucine metabolism: 30, 33
- Lipopolysaccharide biosynthesis: 30, 22
- Ubiquinone and other terpenoid-quinone biosynthesis: 28, 17
- Pentose phosphate pathway: 28, 24
- Phenylalanine metabolism: 26, 28
- Citric acid cycle: 25, 34
- Pyruvate metabolism: 24, 35
- Folate metabolism: 24, 20
- Pyrimidine synthesis: 23, 17
- Glycine, serine, alanine, and threonine metabolism: 21, 30
- Methionine and cysteine metabolism: 20, 23
- Vitamin B12 metabolism: 20, 13
- Starch and sucrose metabolism: 20, 15
- Peptide metabolism: 18, 8
- NAD metabolism: 18, 20
- Fructose and mannose metabolism: 18, 18
- Biotin metabolism: 17, 9
- Glyoxylate and dicarboxylate metabolism: 17, 22
- Pentose and glucuronate interconversions: 16, 17
- Terpenoid backbone biosynthesis: 16, 9
- Lysine metabolism: 15, 12
- Purine catabolism: 15, 18
- Vitamin B6 metabolism: 14, 14
- Thiamine metabolism: 14, 14
- Vitamin B2 metabolism: 14, 16
- Aminosugar metabolism: 13, 12
- Purine synthesis: 13, 12
- CoA synthesis: 12, 10
- Histidine metabolism: 12, 9
- Pyrimidine catabolism: 12, 9
- Propanoate metabolism: 11, 14
- Glutamate metabolism: 11, 17
- Tryptophan metabolism: 11, 14
- Galactose metabolism: 11, 13
- Butanoate metabolism: 10, 11
- Fatty acid oxidation: 10, 9
- Alanine and aspartate metabolism: 10, 15
- Heme synthesis: 9, 8
- Glutathione metabolism: 8, 13
- Sulfur metabolism: 8, 11
- Urea cycle: 7, 10
- Ascorbate and aldarate metabolism: 6, 4
- Tyrosine metabolism: 6, 10
- Nitrogen metabolism: 6, 3
- Unassigned: 5, 3
- Nucleotide salvage pathway: 4, 4
- Others: 4, 4
- Cholesterol metabolism: 4, 3
- Bile acid metabolism: 3, 0
- Tetrahydrobiopterin metabolism: 3, 2
- Plant polysaccharide degradation: 3, 1
- Inositol phosphate metabolism: 3, 1
- ROS detoxification: 3, 6
- Aminobenzoate degradation: 2, 2
- Beta-alanine metabolism: 2, 2
- Biosynthesis of siderophore group nonribosomal peptides: 2, 2
- Nucleotide sugar metabolism: 2, 3
- tRNA Charging: 2, 2
- Carbon fixation pathways in prokaryotes: 1, 2
- Benzoate degradation: 1, 0
- Transport, extracellular: 1, 0
- Heparan sulfate degradation: 1, 1
- Miscellaneous: 1, 2
- Squalene and cholesterol synthesis: 1, 1
- Oxidative phosphorylation: 1, 1
- Lipoate metabolism: 1, 2
- Selenoamino acid metabolism: 1, 1
- Naphthalene degradation: 1, 3